ectocyc (bioasp/meneco): Reactions with no subsystem (part 2 of 2)
Organism: an organism or community that the file does not name
391 reactions.

reaction | equation | compartment | EC | gene rule | PMID
LACTOSE-SYNTHASE-RXN: N-acetyllactosamine synthase | beta-D-glucose: C6H12O6 + UDP-D-galactose: C15H22N2O17P2 <-> H+: H + lactose: C12H22O11 + UDP: C9H11N2O12P2 | CCO-CYTOSOL | - | - | -
NAD+-ADP-RIBOSYLTRANSFERASE-RXN: NAD+:poly(adenosine diphosphate D-ribose)ADP-D-ribosyltransferase | a ADP-D-ribosyl acceptor: + NAD+: C21H26N7O14P2 <-> a ADP-D-ribosyl acceptor: + nicotinamide: C6H6N2O + H+: H | CCO-CYTOSOL | - | - | -
_2.4.2.38-RXN: 2.4.2.38-RXN | UDP-alpha-D-xylose: C14H20N2O16P2 + N4-{N-acetyl-beta-D-glucosaminyl-(1,2)-alpha-D-mannosyl-(1,3)-[N-acetyl-beta-D-glucosaminyl-(1,2)-alpha-D-mannosyl-(1,6)]-beta-D-mannosyl-(1,4)-N-acetyl-beta-D-glucosaminyl-(1,4)-N-acetyl-beta-D-glucosaminyl}asparagine: C54H90N6O38 <-> H+: H + UDP: C9H11N2O12P2 + N4-{N-acetyl-beta-D-glucosaminyl-(1,2)-alpha-D-mannosyl-(1,3)-[N-acetyl-beta-D-glucosaminyl-(1,2)-alpha-D-mannosyl-(1,6)]-[beta-D-xylosyl-(1,2)]-beta-D-mannosyl-(1,4)-N-acetyl-beta-D-glucosaminyl-(1,4)-N-acetyl-beta-D-glucosaminyl}asparagine: C59H98N6O42 | CCO-CYTOSOL | - | - | -
GST-RXN | 1-chloro-2,4-dinitrobenzene: C6H3N2O4Cl + glutathione: C10H16N3O6S <-> H+: H + 2,4-dinitrophenyl-S-glutathione: C16H18N5O10S + chloride: Cl | CCO-CYTOSOL | - | - | -
ALKYLHALIDASE-RXN: Bromochloromethane halidohydrolase | H2O: H2O + bromochloromethane: CH2ClBr <-> 2 H+: H + Br-: Br + chloride: Cl + formaldehyde: CH2O | CCO-CYTOSOL | - | - | -
_2.7.1.153-RXN: 2.7.1.153-RXN | a 1-phosphatidyl-1D-myo-inositol 4,5-bisphosphate: + ATP: C10H12N5O13P3 + H+: H -> 1-phosphatidyl-1D-myo-inositol 3,4,5-trisphosphate: + ADP: C10H12N5O10P2 + 2 H+: H | CCO-CYTOSOL | - | - | -
_2.7.1.152-RXN: 2.7.1.152-RXN | H+: H + 1D-myo-inositol 1,2,3,4,5,6-hexakisphosphate: C6H6O24P6 + ATP: C10H12N5O13P3 -> 5-diphospho-1D-myo-inositol (1,2,3,4,6)pentakisphosphate: C6H7O27P7 + ADP: C10H12N5O10P2 | CCO-CYTOSOL | - | - | -
_2.7.4.24-RXN: 2.7.4.24-RXN | 5-diphospho-1D-myo-inositol (1,2,3,4,6)pentakisphosphate: C6H7O27P7 + ATP: C10H12N5O13P3 -> 1,5-bisdiphosphoinositol-1D-myo-inositol (2,3,4,6)tetrakisphosphate: C6H7O30P8 + ADP: C10H12N5O10P2 | CCO-CYTOSOL | - | - | -
_2.7.7.15-RXN: 2.7.7.15-RXN | H+: H + phosphoryl-choline: C5H13NO4P + CTP: C9H12N3O14P3 -> CDP-choline: C14H25N4O11P2 + diphosphate: HO7P2 | CCO-CYTOSOL | - | - | -
_2.7.7.13-RXN: 2.7.7.13-RXN | H+: H + alpha-D-mannose 1-phosphate: C6H11O9P + GTP: C10H12N5O14P3 -> GDP-alpha-D-mannose: C16H23N5O16P2 + diphosphate: HO7P2 | CCO-CYTOSOL | - | - | -
_2.4.1.83-RXN: 2.4.1.83-RXN | a dolichyl phosphate: C80H131O4P + GDP-alpha-D-mannose: C16H23N5O16P2 -> a dolichyl beta-D-mannosyl phosphate: C86H142O9P + GDP: C10H12N5O11P2 | CCO-CYTOSOL | - | - | -
RXN-5469: ALG9 | a (mannosyl)8-(N-acetylglucosaminyl)2-diphosphodolichol: C144H238N2O57P2 + a dolichyl beta-D-mannosyl phosphate: C86H142O9P -> a (mannosyl)9-(N-acetylglucosaminyl)2-diphosphodolichol: C150H248N2O62P2 + a dolichyl phosphate: C80H131O4P + H+: H | CCO-CYTOSOL | - | - | -
RXN-5470: ALG6 | a (mannosyl)9-(N-acetylglucosaminyl)2-diphosphodolichol: C150H248N2O62P2 + a dolichyl beta-D-glucosyl phosphate: C86H142O9P -> a glucosyl-(mannosyl)9-(N-acetylglucosaminyl)2-diphosphodolichol: C156H258N2O67P2 + a dolichyl phosphate: C80H131O4P + H+: H | CCO-CYTOSOL | - | - | -
RXN-5471: ALG8 | a glucosyl-(mannosyl)9-(N-acetylglucosaminyl)2-diphosphodolichol: C156H258N2O67P2 + a dolichyl beta-D-glucosyl phosphate: C86H142O9P -> a (glucosyl)2(mannosyl)9-(N-acetylglucosaminyl)2-diphosphodolichol: C162H268N2O72P2 + a dolichyl phosphate: C80H131O4P + H+: H | CCO-CYTOSOL | - | - | -
RXN-5472: ALG10 | a (glucosyl)2(mannosyl)9-(N-acetylglucosaminyl)2-diphosphodolichol: C162H268N2O72P2 + a dolichyl beta-D-glucosyl phosphate: C86H142O9P -> an oligosaccharide-diphosphodolichol: C168H278N2O77P2 + a dolichyl phosphate: C80H131O4P + H+: H | CCO-CYTOSOL | - | - | -
_2.4.1.117-RXN: 2.4.1.117-RXN | a dolichyl phosphate: C80H131O4P + UDP-D-glucose: C15H22N2O17P2 -> a dolichyl beta-D-glucosyl phosphate: C86H142O9P + UDP: C9H11N2O12P2 | CCO-CYTOSOL | - | - | -
_2.4.1.145-RXN: 2.4.1.145-RXN | UDP-alpha-N-acetyl-D-glucosamine: C17H25N3O17P2 + 6-(2-[N-acetyl-beta-D-glucosaminyl]-alpha-D-mannosyl)-beta-D-mannosyl-R: <-> UDP: C9H11N2O12P2 + 3-(2,4-bis[N-acetyl-beta-D-glucosaminyl]-alpha-D-mannosyl)-beta-D-mannosyl-R: | CCO-CYTOSOL | - | - | -
_2.7.8.15-RXN: 2.7.8.15-RXN | a dolichyl phosphate: C80H131O4P + UDP-alpha-N-acetyl-D-glucosamine: C17H25N3O17P2 -> an N-acetylglucosaminyl-diphosphodolichol: C88H145NO12P2 + uridine-5'-phosphate: C9H11N2O9P | CCO-CYTOSOL | - | - | -
_2.4.1.141-RXN: 2.4.1.141-RXN | an N-acetylglucosaminyl-diphosphodolichol: C88H145NO12P2 + UDP-alpha-N-acetyl-D-glucosamine: C17H25N3O17P2 -> an (N-acetylglucosaminyl)2-diphosphodolichol: C96H158N2O17P2 + H+: H + UDP: C9H11N2O12P2 | CCO-CYTOSOL | - | - | -
_2.4.1.142-RXN: 2.4.1.142-RXN | an (N-acetylglucosaminyl)2-diphosphodolichol: C96H158N2O17P2 + GDP-alpha-D-mannose: C16H23N5O16P2 -> a mannosyl-(N-acetylglucosaminyl)2-diphosphodolichol: C102H168N2O22P2 + H+: H + GDP: C10H12N5O11P2 | CCO-CYTOSOL | - | - | -
RXN-5462: ALG2 (gene name, ambiguous) | a mannosyl-(N-acetylglucosaminyl)2-diphosphodolichol: C102H168N2O22P2 + GDP-alpha-D-mannose: C16H23N5O16P2 -> a (mannosyl)2-(N-acetylglucosaminyl)2-diphosphodolichol: C108H178N2O27P2 + H+: H + GDP: C10H12N5O11P2 | CCO-CYTOSOL | - | - | -
RXN-5463: ALG2 (gene name, ambiguous) | a (mannosyl)2-(N-acetylglucosaminyl)2-diphosphodolichol: C108H178N2O27P2 + GDP-alpha-D-mannose: C16H23N5O16P2 -> a (mannosyl)3-(N-acetylglucosaminyl)2-diphosphodolichol: C114H188N2O32P2 + H+: H + GDP: C10H12N5O11P2 | CCO-CYTOSOL | - | - | -
RXN-5464: ALG11 | a (mannosyl)3-(N-acetylglucosaminyl)2-diphosphodolichol: C114H188N2O32P2 + 2 GDP-alpha-D-mannose: C16H23N5O16P2 -> a (mannosyl)5-(N-acetylglucosaminyl)2-diphosphodolichol: C126H208N2O42P2 + 2 GDP: C10H12N5O11P2 + 2 H+: H | CCO-CYTOSOL | - | - | -
RXN-5466: ALG3 | a (mannosyl)5-(N-acetylglucosaminyl)2-diphosphodolichol: C126H208N2O42P2 + a dolichyl beta-D-mannosyl phosphate: C86H142O9P -> a (mannosyl)6-(N-acetylglucosaminyl)2-diphosphodolichol: C132H218N2O47P2 + a dolichyl phosphate: C80H131O4P + H+: H | CCO-CYTOSOL | - | - | -
RXN-5467: ALG9 | a (mannosyl)6-(N-acetylglucosaminyl)2-diphosphodolichol: C132H218N2O47P2 + a dolichyl beta-D-mannosyl phosphate: C86H142O9P -> a (mannosyl)7-(N-acetylglucosaminyl)2-diphosphodolichol: C138H228N2O52P2 + a dolichyl phosphate: C80H131O4P + H+: H | CCO-CYTOSOL | - | - | -
RXN-5468: ALG12 | a (mannosyl)7-(N-acetylglucosaminyl)2-diphosphodolichol: C138H228N2O52P2 + a dolichyl beta-D-mannosyl phosphate: C86H142O9P -> a (mannosyl)8-(N-acetylglucosaminyl)2-diphosphodolichol: C144H238N2O57P2 + a dolichyl phosphate: C80H131O4P + H+: H | CCO-CYTOSOL | - | - | -
DOLICHYLDIPHOSPHATASE-RXN | dolichyl diphosphate: C80H131O7P2 + H2O: H2O <-> a dolichyl phosphate: C80H131O4P + H+: H + phosphate: HO4P | CCO-CYTOSOL | - | - | -
_2.7.7.30-RXN: 2.7.7.30-RXN | H+: H + beta-L-fucose 1-phosphate: C6H11O8P + GTP: C10H12N5O14P3 -> GDP-L-fucose: C16H23N5O15P2 + diphosphate: HO7P2 | CCO-CYTOSOL | - | - | -
_2.7.7.14-RXN: 2.7.7.14-RXN | H+: H + phosphoryl-ethanolamine: C2H7NO4P + CTP: C9H12N3O14P3 -> CDP-ethanolamine: C11H19N4O11P2 + diphosphate: HO7P2 | CCO-CYTOSOL | - | - | -
_2.7.7.60-RXN: 2.7.7.60-RXN | H+: H + 2-C-methyl-D-erythritol-4-phosphate: C5H11O7P + CTP: C9H12N3O14P3 -> 4-(cytidine 5'-diphospho)-2-C-methyl-D-erythritol: C14H23N3O14P2 + diphosphate: HO7P2 | CCO-CYTOSOL | - | - | -
_2.7.1.148-RXN: 2.7.1.148-RXN | 4-(cytidine 5'-diphospho)-2-C-methyl-D-erythritol: C14H23N3O14P2 + ATP: C10H12N5O13P3 -> H+: H + 2-phospho-4-(cytidine 5'-diphospho)-2-C-methyl-D-erythritol: C14H22N3O17P3 + ADP: C10H12N5O10P2 | CCO-CYTOSOL | - | - | -
_2.8.1.6-RXN: 2.8.1.6-RXN | S-sulfanyl-[acceptor]: + dethiobiotin: C10H17N2O3 + 2 S-adenosyl-L-methionine: C15H23N6O5S <-> an unsulfurated sulfur acceptor: + biotin: C10H15N2O3S + 2 5'-deoxyadenosine: C10H13N5O3 + 2 L-methionine: C5H11NO2S + H+: H | CCO-CYTOSOL | - | - | -
_3.4.11.18-RXN: 3.4.11.18-RXN | a protein with N-terminal methionine: <-> L-methionine: C5H11NO2S + a peptide: | CCO-CYTOSOL | - | - | -
GAMMA-GLUTAMYLTRANSFERASE-RXN: (5-L-glutamyl)-peptide:amino-acid 5-glutamyltransferase | a (5-L-glutamyl)-L-peptide: + a standard alpha amino acid: <-> a 5-L-glutamyl-L-amino acid: + a peptide: | CCO-CYTOSOL | - | - | -
_3.4.11.5-RXN: 3.4.11.5-RXN | a L-prolyl peptide: <-> a peptide: + L-proline: C5H9NO2 | CCO-CYTOSOL | - | - | -
RXN-821: L-proline dehydrogenase | L-proline: C5H9NO2 + an oxidized electron acceptor: -> (S)-1-pyrroline-5-carboxylate: C5H6NO2 + a reduced electron acceptor: + H+: H | CCO-CYTOSOL | - | - | -
RETINYL-PALMITATE-ESTERASE-RXN: retinyl ester hydrolase | all-trans-retinyl palmitate: C36H60O2 + H2O: H2O <-> a retinol: + palmitate: C16H31O2 + H+: H | CCO-CYTOSOL | - | - | -
_3.1.1.64-RXN: 3.1.1.64-RXN | all-trans-retinyl palmitate: C36H60O2 + H2O: H2O <-> all-trans-retinol: C20H30O + palmitate: C16H31O2 + H+: H | CCO-CYTOSOL | - | - | -
RXN-12580 | all-trans-retinol: C20H30O + a plasma retinol-binding protein: <-> an all-trans-retinol-(plasma-retinol-binding-protein): | CCO-CYTOSOL | - | - | -
RXN-10767 | a methyl jasmonate: C13H20O3 + H2O: H2O <-> a jasmonic acid: C12H17O3 + methanol: CH4O + H+: H | CCO-CYTOSOL | - | - | -
RXN-12252 | H+: H + 6-hydroxy-2-cyclohexen-one-carboxylate: C7H7O4 + salicyl alcohol: C7H8O2 <-> salicyl-6-hydroxy-2-cyclohexene-on-oyl: C14H14O5 + H2O: H2O | CCO-CYTOSOL | - | - | -
RXN-8674: N-ethylglycine:oxygen oxidoreductase (deaminating) | N-ethylglycine: C4H9NO2 + H2O: H2O + oxygen: O2 <-> glyoxylate: C2HO3 + ethylamine: C2H8N + hydrogen peroxide: H2O2 | CCO-CYTOSOL | - | - | -
RXN-8673: sarcosine:oxygen oxidoreductase (deaminating) | sarcosine: C3H7NO2 + H2O: H2O + oxygen: O2 <-> glyoxylate: C2HO3 + methylamine: CH6N + hydrogen peroxide: H2O2 | CCO-CYTOSOL | - | - | -
_1.5.3.17-RXN: 1.5.3.17-RXN | spermine: C10H30N4 + oxygen: O2 + H2O: H2O <-> spermidine: C7H22N3 + 3-aminopropanal: C3H8NO + hydrogen peroxide: H2O2 | CCO-CYTOSOL | - | - | -
THIOL-OXIDASE-RXN: sulfhydryl oxidase | oxygen: O2 + 2 R'C(R)SH: <-> R'C(R)S-S(R)CR': + hydrogen peroxide: H2O2 | CCO-CYTOSOL | - | - | -
_2.5.1.46-RXN: 2.5.1.46-RXN | spermidine: C7H22N3 + an eIF5A lysine: -> an eIF5A deoxyhypusine: + propane-1,3-diamine: C3H12N2 + H+: H | CCO-CYTOSOL | - | - | -
_3.1.1.47-RXN: 3.1.1.47-RXN | H2O: H2O + a 1-alkyl-2-acetyl-sn-glycero-3-phosphocholine: <-> acetate: C2H3O2 + a 1-alkyl-sn-glycero-3-phosphocholine: + H+: H | CCO-CYTOSOL | - | - | -
RXN0-6725 | an L-1-phosphatidyl-ethanolamine: + H2O: H2O <-> a fatty acid: + a 2-lyso-phosphatidyl-ethanolamine: + H+: H | CCO-CYTOSOL | - | - | -
MYOSIN-LIGHT-CHAIN-PHOSPHATASE-RXN: [Myosin-light-chain]-phosphate phosphohydrolase | H2O: H2O + myosin light-chain phosphate: <-> 2 H+: H + phosphate: HO4P + myosin light-chain: | CCO-CYTOSOL | - | - | -
ACYLPHOSPHATASE-RXN: 1,3-diphosphoglycerate phosphatase | H2O: H2O + an acyl phosphate: <-> phosphate: HO4P + a carboxylate: + H+: H | CCO-CYTOSOL | - | - | -
_4.4.1.14-RXN: 4.4.1.14-RXN | S-adenosyl-L-methionine: C15H23N6O5S <-> H+: H + S-methyl-5'-thioadenosine: C11H15N5O3S + 1-aminocyclopropane-1-carboxylate: C4H7NO2 | CCO-CYTOSOL | - | - | -
RXN-10954: RXN-10949 | 1D-myo-inositol (6)-monophosphate: C6H11O9P + H2O: H2O <-> myo-inositol: C6H12O6 + phosphate: HO4P | CCO-CYTOSOL | - | - | -
_2.7.8.11-RXN: 2.7.8.11-RXN | a CDP-diacylglycerol: + myo-inositol: C6H12O6 -> an L-1-phosphatidyl-inositol: + CMP: C9H12N3O8P + H+: H | CCO-CYTOSOL | - | - | -
_1-PHOSPHATIDYLINOSITOL-3-KINASE-RXN: 1-PHOSPHATIDYLINOSITOL-3-KINASE-RXN | an L-1-phosphatidyl-inositol: + ATP: C10H12N5O13P3 -> a 1-phosphatidyl-1D-myo-inositol 3-phosphate: + ADP: C10H12N5O10P2 + H+: H | CCO-CYTOSOL | - | - | -
_2.7.1.150-RXN: 2.7.1.150-RXN | a 1-phosphatidyl-1D-myo-inositol 3-phosphate: + ATP: C10H12N5O13P3 -> 1-phosphatidyl-1D-myo-inositol 3,5-bisphosphate: + ADP: C10H12N5O10P2 + H+: H | CCO-CYTOSOL | - | - | -
RXN-10953 | 1D-myo-inositol (5)-monophosphate: C6H11O9P + H2O: H2O <-> myo-inositol: C6H12O6 + phosphate: HO4P | CCO-CYTOSOL | - | - | -
_3.1.3.46-RXN: 3.1.3.46-RXN | H2O: H2O + beta-D-fructose 2,6-bisphosphate: C6H10O12P2 <-> phosphate: HO4P + D-fructose-6-phosphate: C6H11O9P | CCO-CYTOSOL | - | - | -
_6PFRUCTPHOS-RXN: 6PFRUCTPHOS-RXN | ATP: C10H12N5O13P3 + D-fructose-6-phosphate: C6H11O9P -> H+: H + ADP: C10H12N5O10P2 + fructose-1,6-bisphosphate: C6H10O12P2 | CCO-CYTOSOL | - | - | -
_3.1.3.16-RXN: 3.1.3.16-RXN | H2O: H2O + a phosphoprotein: <-> phosphate: HO4P + a protein: | CCO-CYTOSOL | - | - | -
ARGINYLTRANSFERASE-RXN: L-arginyl-tRNA:protein arginyltransferase | a protein: + L-arginyl-tRNAarg: <-> a [protein]-L-arginine: + tRNAarg: | CCO-CYTOSOL | - | - | -
_3.4.21.92-RXN: 3.4.21.92-RXN | a protein: <-> a peptide: + a peptide: | CCO-CYTOSOL | - | - | -
_3.4.11.1-RXN: 3.4.11.1-RXN | a peptide: + H2O: H2O -> a standard alpha amino acid: + a peptide: | CCO-CYTOSOL | - | - | -
ORNITHINE--OXO-ACID-AMINOTRANSFERASE-RXN: L-ornithine 5-aminotransferase | L-ornithine: C5H13N2O2 + a 2-oxo carboxylate: <-> a standard alpha amino acid: + L-glutamate gamma-semialdehyde: C5H9NO3 | CCO-CYTOSOL | - | - | -
_3.4.11.9-RXN: 3.4.11.9-RXN | a protein-proline: <-> a protein-N-terminal-Proline: + a peptide: | CCO-CYTOSOL | - | - | -
CARBOXYPEPTIDASE-A-RXN: carboxypeptidase A | an amino acid within a protein: + H2O: H2O <-> an L-2-amino-acid: + a peptide: | CCO-CYTOSOL | - | - | -
_3.4.21.53-RXN: 3.4.21.53-RXN | a protein: <-> a peptide: + a peptide: | CCO-CYTOSOL | - | - | -
_3.4.21.89-RXN: 3.4.21.89-RXN | a peptide with a leader sequence: + H2O: H2O <-> a peptide: + a leader sequence: | CCO-CYTOSOL | - | - | -
_3.4.21.26-RXN: 3.4.21.26-RXN | a protein: <-> a peptide: + a peptide: | CCO-CYTOSOL | - | - | -
RXN-11693: separase | a RAD21 cohesin subunit: <-> a peptide: + a peptide: | CCO-CYTOSOL | - | - | -
_3.4.22.16-RXN: 3.4.22.16-RXN | a protein: <-> a peptide: + a peptide: | CCO-CYTOSOL | - | - | -
_3.4.22.34-RXN: 3.4.22.34-RXN | a protein: <-> a peptide: + a peptide: | CCO-CYTOSOL | - | - | -
_3.4.22.15-RXN: 3.4.22.15-RXN | a protein: <-> a peptide: + a peptide: | CCO-CYTOSOL | - | - | -
_3.4.22.1-RXN: 3.4.22.1-RXN | a protein: <-> a peptide: + a peptide: | CCO-CYTOSOL | - | - | -
_3.4.23.34-RXN: 3.4.23.34-RXN | a protein: <-> a peptide: + a peptide: | CCO-CYTOSOL | - | - | -
_3.4.23.1-RXN: 3.4.23.1-RXN | a protein: <-> a peptide: + a peptide: | CCO-CYTOSOL | - | - | -
_3.4.24.56-RXN: 3.4.24.56-RXN | a polypeptide: <-> a peptide: | CCO-CYTOSOL | - | - | -
_3.4.24.64-RXN: 3.4.24.64-RXN | a mitochondrial preprotein including a mitochondrial targeting sequence: <-> a processed mitochondrial protein: + a peptide: | CCO-CYTOSOL | - | - | -
_3.4.24.70-RXN: 3.4.24.70-RXN | an oligopeptide: <-> a peptide: + a peptide: | CCO-CYTOSOL | - | - | -
_3.4.24.33-RXN: 3.4.24.33-RXN | a protein: <-> a peptide: + a peptide: | CCO-CYTOSOL | - | - | -
_3.4.24.57-RXN: 3.4.24.57-RXN | O-sialoglycoprotein: <-> a peptide: | CCO-CYTOSOL | - | - | -
_3.4.25.1-RXN: 3.4.25.1-RXN | a protein: <-> a peptide: + a peptide: | CCO-CYTOSOL | - | - | -
_5-NUCLEOTID-RXN: 5-NUCLEOTID-RXN | a ribonucleoside monophosphate: + H2O: H2O <-> a ribonucleoside: + phosphate: HO4P | CCO-CYTOSOL | - | - | -
PROTEIN-TYROSINE-PHOSPHATASE-RXN: PPT-phosphatase | a protein-L-tyrosine phosphate: + H2O: H2O <-> phosphate: HO4P + a [protein]-L-tyrosine: | CCO-CYTOSOL | - | - | -
_2-ISOPROPYLMALATESYN-RXN: 2-ISOPROPYLMALATESYN-RXN | 2-oxoisovalerate: C5H7O3 + acetyl-CoA: C23H34N7O17P3S + H2O: H2O -> H+: H + (2S)-2-isopropylmalate: C7H10O5 + coenzyme A: C21H32N7O16P3S | CCO-CYTOSOL | - | - | -
_2.3.1.23-RXN: 2.3.1.23-RXN | an acyl-CoA: + a 2-lysophosphatidylcholine: <-> a phosphatidylcholine: + coenzyme A: C21H32N7O16P3S | CCO-CYTOSOL | - | - | -
_2.3.1.168-RXN: 2.3.1.168-RXN | an [apo BCAA dehydrogenase E2 protein] N6-(S-[2-methylpropanoyl]dihydrolipoyl)lysine: + coenzyme A: C21H32N7O16P3S -> an [apo BCAA dehydrogenase E2 protein] N6-(dihydrolipoyl)lysine: + isobutyryl-CoA: C25H38N7O17P3S | CCO-CYTOSOL | - | - | -
RXN-9950 | 3alpha,7alpha,12alpha-trihydroxy-24-oxo-5-beta-cholestanoyl CoA: C48H74N7O21P3S + coenzyme A: C21H32N7O16P3S <-> choloyl-CoA: C45H70N7O20P3S + propanoyl-CoA: C24H36N7O17P3S | CCO-CYTOSOL | - | - | -
MBCOA-DHLIPOAMIDE-RXN | [lipoamide acyltransferase] N6-(S-[2-methylbutanoyl]dihydrolipoyl)lysine: + coenzyme A: C21H32N7O16P3S -> an [apo BCAA dehydrogenase E2 protein] N6-(dihydrolipoyl)lysine: + 2-methylbutanoyl-CoA: C26H40N7O17P3S | CCO-CYTOSOL | - | - | -
_2-METHYLACYL-COA-DEHYDROGENASE-RXN: 2-METHYLACYL-COA-DEHYDROGENASE-RXN | 2-methylbutanoyl-CoA: C26H40N7O17P3S + an oxidized electron-transfer flavoprotein: -> (E)-2-methylcrotonoyl-CoA: C26H38N7O17P3S + a reduced electron-transfer flavoprotein: | CCO-CYTOSOL | - | - | -
_1.5.5.1-RXN: 1.5.5.1-RXN | a reduced electron-transfer flavoprotein: + a ubiquinone: <-> an oxidized electron-transfer flavoprotein: + a ubiquinol: | CCO-CYTOSOL | - | - | -
_1.10.2.2-RXN: 1.10.2.2-RXN | 2 an oxidized cytochrome c: + a ubiquinol: -> 2 a reduced cytochrome c: + a ubiquinone: | CCO-CYTOSOL | - | - | -
RXN-1501: intracellular membrane-associated calcium-independent phospholipase A2 gamma | a phosphatidylcholine: + H2O: H2O <-> a 2-lysophosphatidylcholine: + alpha-linolenate: C18H29O2 | CCO-CYTOSOL | - | - | -
_3-ISOPROPYLMALISOM-RXN: 3-ISOPROPYLMALISOM-RXN | (2S)-2-isopropylmalate: C7H10O5 -> 2-isopropylmaleate: C7H8O4 + H2O: H2O | CCO-CYTOSOL | - | - | -
_2.7.9.3-RXN: 2.7.9.3-RXN | H2O: H2O + selenide: Se + ATP: C10H12N5O13P3 -> selenophosphate: HO3PSe + phosphate: HO4P + AMP: C10H12N5O7P | CCO-CYTOSOL | - | - | -
_6PGLUCONOLACT-RXN: 6PGLUCONOLACT-RXN | 6-phospho-D-glucono-1,5-lactone: C6H9O9P + H2O: H2O -> H+: H + 6-phospho-D-gluconate: C6H10O10P | CCO-CYTOSOL | - | - | -
AMINOCYL-TRNA-HYDROLASE-RXN: N-substituted aminoacyl transfer RNA hydrolase | H2O: H2O + N-substituted aminoacyl-tRNA: <-> a tRNA: + an N-substituted amino acid: | CCO-CYTOSOL | - | - | -
_3.1.1.23-RXN: 3.1.1.23-RXN | a 1-monoacylglycerol: + H2O: H2O -> a fatty acid: + glycerol: C3H8O3 + H+: H | CCO-CYTOSOL | - | - | -
ACYL-COA-HYDROLASE-RXN: ADP-dependent medium-chain-acyl-CoA hydrolase | an acyl-CoA: + H2O: H2O -> coenzyme A: C21H32N7O16P3S + a carboxylate: + H+: H | CCO-CYTOSOL | - | - | -
UBIQUITIN-THIOLESTERASE-RXN: isopeptidase | a ubiquitin C-terminal thioester: + H2O: H2O <-> a ubiquitin: + a thiol: | CCO-CYTOSOL | - | - | -
RXN-7919 | S-(2-hydroxyacyl)glutathione: + H2O: H2O <-> glutathione: C10H16N3O6S + a 2-hydroxy carboxylate: | CCO-CYTOSOL | - | - | -
_1.11.1.12-RXN: 1.11.1.12-RXN | a lipid hydroperoxide: + 2 glutathione: C10H16N3O6S -> a lipid: + glutathione disulfide: C20H30N6O12S2 + 2 H2O: H2O | CCO-CYTOSOL | - | - | -
_1.8.4.7-RXN: 1.8.4.7-RXN | a xanthine dehydrogenase: + glutathione disulfide: C20H30N6O12S2 <-> a xanthine oxidase: + 2 glutathione: C10H16N3O6S | CCO-CYTOSOL | - | - | -
_2.3.2.15-RXN: 2.3.2.15-RXN | a poly gamma-glutamylcysteine-glycine: + glutathione: C10H16N3O6S -> a poly gamma-glutamylcysteine-glycine: + glycine: C2H5NO2 | CCO-CYTOSOL | - | - | -
_3-HYDROXYISOBUTYRYL-COA-HYDROLASE-RXN: 3-HYDROXYISOBUTYRYL-COA-HYDROLASE-RXN | (S)-3-hydroxy-isobutyryl-CoA: C25H38N7O18P3S + H2O: H2O -> (S)-3-hydroxy-isobutyrate: C4H7O3 + H+: H + coenzyme A: C21H32N7O16P3S | CCO-CYTOSOL | - | - | -
_3-HYDROXYISOBUTYRATE-DEHYDROGENASE-RXN: 3-HYDROXYISOBUTYRATE-DEHYDROGENASE-RXN | (S)-3-hydroxy-isobutyrate: C4H7O3 + NAD+: C21H26N7O14P2 -> H+: H + NADH: C21H27N7O14P2 + (S)-methylmalonate-semialdehyde: C4H5O3 | CCO-CYTOSOL | - | - | -
_2.6.1.22-RXN: 2.6.1.22-RXN | 2-oxoglutarate: C5H4O5 + (S)-3-amino-2-methylpropanoate: C4H9NO2 <-> L-glutamate: C5H8NO4 + (S)-methylmalonate-semialdehyde: C4H5O3 | CCO-CYTOSOL | - | - | -
_2.6.1.7-RXN: 2.6.1.7-RXN | 2-oxoglutarate: C5H4O5 + kynurenine: C10H12N2O3 <-> L-glutamate: C5H8NO4 + 4-(2-aminophenyl)-2,4-dioxobutanoate: C10H8NO4 | CCO-CYTOSOL | - | - | -
_3.1.27.5-RXN: 3.1.27.5-RXN | an RNA: + H2O: H2O <-> a nucleoside 3'-phosphate: + a 3' phosphooligonucleotide: | CCO-CYTOSOL | - | - | -
_3.1.3.62-RXN: 3.1.3.62-RXN | D-myo-inositol (1,3,4,5)-tetrakisphosphate: C6H8O18P4 + H2O: H2O -> D-myo-inositol (1,4,5)-trisphosphate: C6H9O15P3 + phosphate: HO4P | CCO-CYTOSOL | - | - | -
_2.7.1.127-RXN: 2.7.1.127-RXN | D-myo-inositol (1,4,5)-trisphosphate: C6H9O15P3 + ATP: C10H12N5O13P3 -> H+: H + D-myo-inositol (1,3,4,5)-tetrakisphosphate: C6H8O18P4 + ADP: C10H12N5O10P2 | CCO-CYTOSOL | - | - | -
_3.1.3.56-RXN: 3.1.3.56-RXN | H2O: H2O + D-myo-inositol (1,4,5)-trisphosphate: C6H9O15P3 -> D-myo-inositol (1,4)-bisphosphate: C6H10O12P2 + phosphate: HO4P | CCO-CYTOSOL | - | - | -
_3.1.3.57-RXN: 3.1.3.57-RXN | D-myo-inositol (1,4)-bisphosphate: C6H10O12P2 + H2O: H2O -> phosphate: HO4P + 1D-myo-inositol (4)-monophosphate: C6H11O9P | CCO-CYTOSOL | - | - | -
SPHINGOMYELIN-PHOSPHODIESTERASE-RXN: neutral sphingomyelinase | a sphingomyelin: + H2O: H2O -> a ceramide: + phosphoryl-choline: C5H13NO4P + H+: H | CCO-CYTOSOL | - | - | -
_3.1.4.11-RXN: 3.1.4.11-RXN | a 1-phosphatidyl-1D-myo-inositol 4,5-bisphosphate: + H2O: H2O -> a 1,2-diacylglycerol: + D-myo-inositol (1,4,5)-trisphosphate: C6H9O15P3 + H+: H | CCO-CYTOSOL | - | - | -
ARYLSULFAT-RXN: 4-methylumbelliferyl sulfatase | a phenol sulfate: + H2O: H2O <-> a phenol: + sulfate: O4S | CCO-CYTOSOL | - | - | -
ARYL-SULFOTRANSFERASE-RXN: 1-naphthol phenol sulfotransferase | phosphoadenosine-5'-phosphosulfate: C10H11N5O13P2S + a phenol: <-> adenosine 3',5'-bisphosphate: C10H11N5O10P2 + an aryl sulfate: | CCO-CYTOSOL | - | - | -
GALACTOSYLCERAMIDE-SULFOTRANSFERASE-RXN: 3'-phosphoadenosine-5'-phosphosulfate-cerebroside sulfotransferase | a cerebroside: + phosphoadenosine-5'-phosphosulfate: C10H11N5O13P2S <-> adenosine 3',5'-bisphosphate: C10H11N5O10P2 + a cerebroside 3-sulfate: | CCO-CYTOSOL | - | - | -
ARYLDIALKYLPHOSPHATASE-RXN: A-esterase | an aryl dialkyl phosphate: + H2O: H2O <-> a dialkyl phosphate: + a phenol: | CCO-CYTOSOL | - | - | -
_3.2.1.21-RXN: 3.2.1.21-RXN | a beta-D glucoside: + H2O: H2O <-> a non glucosylated glucose acceptor: + beta-D-glucose: C6H12O6 | CCO-CYTOSOL | - | - | -
_3.2.1.39-RXN: 3.2.1.39-RXN | a 1,3-beta-D-glucan: + H2O: H2O <-> a 1,3-beta-D-glucan: + beta-D-glucose: C6H12O6 | CCO-CYTOSOL | - | - | -
_13-BETA-GLUCAN-SYNTHASE-RXN: 13-BETA-GLUCAN-SYNTHASE-RXN | UDP-D-glucose: C15H22N2O17P2 + a 1,3-beta-D-glucan: -> a 1,3-beta-D-glucan: + UDP: C9H11N2O12P2 | CCO-CYTOSOL | - | - | -
_3.2.1.58-RXN: 3.2.1.58-RXN | a 1,3-beta-D-glucan: <-> alpha-D-glucose: C6H12O6 + a 1,3-beta-D-glucan: | CCO-CYTOSOL | - | - | -
MALTODEXGLUCOSID-RXN | a 1,4-alpha-D-glucan: + H2O: H2O <-> a 1,4-alpha-D-glucan: + alpha-D-glucose: C6H12O6 | CCO-CYTOSOL | - | - | -
_3.2.1.84-RXN: 3.2.1.84-RXN | a 1,3-alpha-D-glucan: <-> a 1,3-alpha-D-glucan: + alpha-D-glucose: C6H12O6 | CCO-CYTOSOL | - | - | -
_3.2.1.37-RXN: 3.2.1.37-RXN | a (1->4)-beta-D-xylan oligosaccharide: C20H34O17 + H2O: H2O -> beta-D-xylopyranose: C5H10O5 | CCO-CYTOSOL | - | - | -
_3.2.1.8-RXN: 3.2.1.8-RXN | a (1->4)-beta-D-xylan: + H2O: H2O -> a (1->4)-beta-D-xylan oligosaccharide: C20H34O17 | CCO-CYTOSOL | - | - | -
_3.2.1.24-RXN: 3.2.1.24-RXN | an alpha-D-mannoside: + H2O: H2O <-> alpha-D-mannose: C6H12O6 + an organic molecule: | CCO-CYTOSOL | - | - | -
RXN-12088: alpha-D-galactosidase | an alpha-D-galactoside: + H2O: H2O <-> alpha-D-galactose: C6H12O6 + an organic molecule: | CCO-CYTOSOL | - | - | -
_3.2.1.113-RXN: 3.2.1.113-RXN | a (mannosyl)9-(N-acetylglucosaminyl)2: C70H118N2O56 + H2O: H2O <-> a (mannosyl)8-(N-acetylglucosaminyl)2: C64H108N2O51 + D-mannose: C6H12O6 | CCO-CYTOSOL | - | - | -
_3.2.1.23-RXN: 3.2.1.23-RXN | a galactosylated galactose acceptor: + H2O: H2O <-> a non galactosylated galactose acceptor: + beta-D-galactose: C6H12O6 | CCO-CYTOSOL | - | - | -
_3.5.1.52-RXN: 3.5.1.52-RXN | a [protein]-N4-(N-acetyl-D-glucosaminyl)-L-asparagine: + H2O: H2O <-> N-acetyl-beta-glucosaminylamine: C8H16N2O5 + a [protein]-L-aspartate: | CCO-CYTOSOL | - | - | -
_3.5.2.17-RXN: 3.5.2.17-RXN | 5-hydroxyisourate: C5H4N4O4 + H2O: H2O -> H+: H + 5-hydroxy-2-oxo-4-ureido-2,5-dihydro-1H imidazole-5-carboxylate: C5H5N4O5 | CCO-CYTOSOL | - | - | -
BETA-LACTAMASE-RXN: ampicillinase | H2O: H2O + a beta-lactam: <-> a substituted beta-amino acid: | CCO-CYTOSOL | - | - | -
_5-OXOPROLINASE-ATP-HYDROLYSING-RXN: 5-OXOPROLINASE-ATP-HYDROLYSING-RXN | 5-oxoproline: C5H6NO3 + 2 H2O: H2O + ATP: C10H12N5O13P3 -> H+: H + L-glutamate: C5H8NO4 + phosphate: HO4P + ADP: C10H12N5O10P2 | CCO-CYTOSOL | - | - | -
HALOALKANE-DEHALOGENASE-RXN: 1-chlorohexane halidohydrolase | H2O: H2O + a 1-haloalkane: <-> a primary alcohol: + a halide: | CCO-CYTOSOL | - | - | -
RXN-7838 | a (3R)-3-hydroxyacyl-CoA: <-> a cis-2-enoyl-CoA: + H2O: H2O | CCO-CYTOSOL | - | - | -
_3-DEHYDROQUINATE-DEHYDRATASE-RXN: 3-DEHYDROQUINATE-DEHYDRATASE-RXN | 3-dehydroquinate: C7H9O6 <-> H2O: H2O + 3-dehydroshikimate: C7H7O5 | CCO-CYTOSOL | - | - | -
_2.4.1.221-RXN: 2.4.1.221-RXN | GDP-beta-L-fucose: C16H23N5O15P2 + a [protein]-serine: <-> GDP: C10H12N5O11P2 + L-fucose-protein-serine: | CCO-CYTOSOL | - | - | -
_2.7.4.22-RXN: 2.7.4.22-RXN | ATP: C10H12N5O13P3 + uridine-5'-phosphate: C9H11N2O9P -> ADP: C10H12N5O10P2 + UDP: C9H11N2O12P2 | CCO-CYTOSOL | - | - | -
_2.4.1.119-RXN: 2.4.1.119-RXN | an oligosaccharide-diphosphodolichol: C168H278N2O77P2 + a [protein]-L-asparagine: <-> a glycoprotein with the oligosaccharide chain attached by N-glycosyl linkage to protein L-asparagine: + dolichyl diphosphate: C80H131O7P2 | CCO-CYTOSOL | - | - | -
_1.3.7.3-RXN: 1.3.7.3-RXN | an oxidized ferredoxin: + (3Z)-phycoerythrobilin: C33H38N4O6 <-> a reduced ferredoxin: + 15,16-dihydrobiliverdin: C33H34N4O6 | CCO-CYTOSOL | - | - | -
RXN490-3650: photosystem I | a reduced plastocyanin: + an oxidized ferredoxin: + hnu: -> an oxidized plastocyanin: + a reduced ferredoxin: | CCO-CYTOSOL | - | - | -
MAL-DEH-GLYOX-RXN | (S)-malate: C4H4O5 + NAD+: C21H26N7O14P2 -> H+: H + oxaloacetate: C4H2O5 + NADH: C21H27N7O14P2 | CCO-CYTOSOL | - | - | -
_1.5.1.15-RXN: 1.5.1.15-RXN | 5,10-methylenetetrahydrofolate: C20H21N7O6 + NAD+: C21H26N7O14P2 -> 5,10-methenyltetrahydrofolate: C20H20N7O6 + NADH: C21H27N7O14P2 | CCO-CYTOSOL | - | - | -
_2.7.1.154-RXN: 2.7.1.154-RXN | a 1-phosphatidyl-1D-myo-inositol 4-phosphate: + ATP: C10H12N5O13P3 -> a 1-phosphatidyl-1D-myo-inositol 3,4-bisphosphate: + ADP: C10H12N5O10P2 + H+: H | CCO-CYTOSOL | - | - | -
_2.7.1.149-RXN: 2.7.1.149-RXN | a 1-phosphatidyl-1D-myo-inositol 5-phosphate: + ATP: C10H12N5O13P3 -> a 1-phosphatidyl-1D-myo-inositol 4,5-bisphosphate: + ADP: C10H12N5O10P2 + H+: H | CCO-CYTOSOL | - | - | -
_2.7.1.133-RXN: 2.7.1.133-RXN | D-myo-inositol (1,3,4)-trisphosphate: C6H9O15P3 + ATP: C10H12N5O13P3 -> H+: H + D-myo-inositol (1,3,4,6)-tetrakisphosphate: C6H8O18P4 + ADP: C10H12N5O10P2 | CCO-CYTOSOL | - | - | -
_2.7.1.140-RXN: 2.7.1.140-RXN | D-myo-inositol (1,3,4,6)-tetrakisphosphate: C6H8O18P4 + ATP: C10H12N5O13P3 -> H+: H + D-myo-inositol (1,3,4,5,6)-pentakisphosphate: C6H7O21P5 + ADP: C10H12N5O10P2 | CCO-CYTOSOL | - | - | -
_2.7.1.134-RXN: 2.7.1.134-RXN | D-myo-inositol (3,4,5,6)-tetrakisphosphate: C6H8O18P4 + ATP: C10H12N5O13P3 -> H+: H + D-myo-inositol (1,3,4,5,6)-pentakisphosphate: C6H7O21P5 + ADP: C10H12N5O10P2 | CCO-CYTOSOL | - | - | -
_6.3.5.7-RXN: 6.3.5.7-RXN | L-glutamine: C5H10N2O3 + L-glutamyl-tRNAGln: + ATP: C10H12N5O13P3 -> L-glutamate: C5H8NO4 + L-glutaminyl-tRNAgln: + phosphate: HO4P + ADP: C10H12N5O10P2 | CCO-CYTOSOL | - | - | -
_5.99.1.2-RXN: 5.99.1.2-RXN | a negatively supercoiled DNA: <-> a relaxed DNA: | CCO-CYTOSOL | - | - | -
RXN0-5021 | a single stranded DNA: <-> a short RNA Segment: | CCO-CYTOSOL | - | - | -
RXN-10864 | strictosamide: C26H30N2O8 -> camptothecin: C20H16N2O4 | CCO-CYTOSOL | - | - | -
RXN-10639 | alpha-D-glucose 1-phosphate: C6H11O9P -> beta-D-glucose 1-phosphate: C6H11O9P | CCO-CYTOSOL | - | - | -
RXN-8888: NH4OH dissociation | ammonium hydroxide: (NH4) -> ammonia: H3N + H2O: H2O | CCO-CYTOSOL | - | - | -
RXN-12587 | an [L-cysteine desulfurase]-S-sulfanyl-L-cysteine: + a sulfur acceptor: -> an L-cysteine desulfurase: + S-sulfanyl-[acceptor]: | CCO-CYTOSOL | - | - | -
LIGNOSTILBENE-ALPHA-BETA-DIOXYGENASE-RXN: 1,2-Bis(4-hydroxy-3-methoxyphenyl)ethylene:oxygen oxidoreductase | oxygen: O2 + 1,2-bis(4-hydroxy-3-methoxyphenyl)ethylene: C16H16O4 <-> 2 vanillin: C8H8O3 | CCO-CYTOSOL | - | - | -
_4-HYDROXYPHENYLPYRUVATE-DIOXYGENASE-RXN: 4-HYDROXYPHENYLPYRUVATE-DIOXYGENASE-RXN | 4-hydroxyphenylpyruvate: C9H7O4 + oxygen: O2 -> CO2: CO2 + homogentisate: C8H7O4 | CCO-CYTOSOL | - | - | -
RXN-9955: (-)-menthone,NADPH:oxygen oxidoreductase | a 3-isopropenyl-4-hydroxy-hexano-6-lactone: C10H16O3 -> a 3-isopropenyl-6-oxoheptanoate: C10H16O3 | CCO-CYTOSOL | - | - | -
METHYLVALERATE-RXN: 2-oxoisocaproate dehydrogenase | 2-keto-3-methyl-valerate: C6H9O3 + an [apo BCAA dehydrogenase E2 protein] N6-(lipoyl)lysine: -> [lipoamide acyltransferase] N6-(S-[2-methylbutanoyl]dihydrolipoyl)lysine: + CO2: CO2 | CCO-CYTOSOL | - | - | -
_1.2.4.4-RXN: 1.2.4.4-RXN | an [apo BCAA dehydrogenase E2 protein] N6-(lipoyl)lysine: + 2-oxoisovalerate: C5H7O3 -> an [apo BCAA dehydrogenase E2 protein] N6-(S-[2-methylpropanoyl]dihydrolipoyl)lysine: + CO2: CO2 | CCO-CYTOSOL | - | - | -
RXN-12508: 2-(alpha-hydroxyethyl)-TPP:[dihydrolipoyllysine-residue acetyltransferase]-lipoyllysine acetyltransferase | 2-(alpha-hydroxyethyl)thiamine diphosphate: C14H20N4O8P2S + a [pyruvate dehydrogenase E2 protein] N6-(lipoyl)lysine: -> a [pyruvate dehydrogenase E2 protein] N6-(S-acetyldihydrolipoyl)lysine: + thiamin diphosphate: C12H16N4O7P2S | CCO-CYTOSOL | - | - | -
R481-RXN | S-adenosyl-L-methionine: C15H23N6O5S + sarcosine: C3H7NO2 -> H+: H + S-adenosyl-L-homocysteine: C14H20N6O5S + dimethylglycine: C4H9NO2 | CCO-CYTOSOL | - | - | -
R482-RXN | dimethylglycine: C4H9NO2 + S-adenosyl-L-methionine: C15H23N6O5S -> glycine betaine: C5H11NO2 + S-adenosyl-L-homocysteine: C14H20N6O5S + H+: H | CCO-CYTOSOL | - | - | -
RXN-7042 | S-adenosyl-L-methionine: C15H23N6O5S + sarcosine: C3H7NO2 -> H+: H + S-adenosyl-L-homocysteine: C14H20N6O5S + dimethylglycine: C4H9NO2 | CCO-CYTOSOL | - | - | -
_2.1.1.143-RXN: 2.1.1.143-RXN | 24-methylenelophenol: C29H48O + S-adenosyl-L-methionine: C15H23N6O5S -> H+: H + 24-ethylidenelophenol: C30H50O + S-adenosyl-L-homocysteine: C14H20N6O5S | CCO-CYTOSOL | - | - | -
_2.1.1.64-RXN: 2.1.1.64-RXN | 3-demethylubiquinol-9: C53H82O4 + S-adenosyl-L-methionine: C15H23N6O5S -> H+: H + ubiquinol-9: C54H84O4 + S-adenosyl-L-homocysteine: C14H20N6O5S | CCO-CYTOSOL | - | - | -
_2.1.1.79-RXN: 2.1.1.79-RXN | a phospholipid olefinic fatty acid: + S-adenosyl-L-methionine: C15H23N6O5S -> a phospholipid cyclopropane fatty acid: + S-adenosyl-L-homocysteine: C14H20N6O5S + H+: H | CCO-CYTOSOL | - | - | -
_2TRANSKETO-RXN: 2TRANSKETO-RXN | D-erythrose-4-phosphate: C4H7O7P + D-xylulose-5-phosphate: C5H9O8P -> D-fructose-6-phosphate: C6H11O9P + D-glyceraldehyde-3-phosphate: C3H5O6P | CCO-CYTOSOL | - | - | -
_1TRANSKETO-RXN: 1TRANSKETO-RXN | D-ribose-5-phosphate: C5H9O8P + D-xylulose-5-phosphate: C5H9O8P -> D-sedoheptulose-7-phosphate: C7H13O10P + D-glyceraldehyde-3-phosphate: C3H5O6P | CCO-CYTOSOL | - | - | -
_2.4.1.36-RXN: 2.4.1.36-RXN | GDP-alpha-D-glucose: C16H23N5O16P2 + alpha-D-glucose 6-phosphate: C6H11O9P -> H+: H + GDP: C10H12N5O11P2 + trehalose 6-phosphate: C12H21O14P | CCO-CYTOSOL | - | - | -
_2.5.1.39-RXN: 2.5.1.39-RXN | all-trans-nonaprenyl diphosphate: C45H73O7P2 + 4-hydroxybenzoate: C7H5O3 -> nonaprenyl-4-hydroxybenzoate: C52H77O3 + diphosphate: HO7P2 | CCO-CYTOSOL | - | - | -
_2.5.1.21-RXN: 2.5.1.21-RXN | 2 (2E,6E)-farnesyl diphosphate: C15H25O7P2 -> presqualene diphosphate: C30H49O7P2 + diphosphate: HO7P2 | CCO-CYTOSOL | - | - | -
RXN0-5131 | an insertion sequence element IS30: <-> an insertion sequence IS30 with integrated transposon: | CCO-CYTOSOL | - | - | -
_3.1.26.3-RXN: 3.1.26.3-RXN | RNase III mRNA processing substrate: <-> RNase III processing product mRNA: + 2 a single-stranded RNA: | CCO-CYTOSOL | - | - | -
_3.1.26.5-RXN: 3.1.26.5-RXN | a tRNA precursor with a 5' extension and a short 3' extension: <-> a tRNA precursor with a short 3' extension: + a single-stranded RNA: | CCO-CYTOSOL | - | - | -
_3.2.1.106-RXN: 3.2.1.106-RXN | Glc3Man9GlcNAc2: <-> Glc2Man9GlcNAc2: + D-glucose: C6H12O6 | CCO-CYTOSOL | - | - | -
_3.2.1.96-RXN: 3.2.1.96-RXN | a glycoprotein: <-> an N-glycan: + an oligosaccharide: | CCO-CYTOSOL | - | - | -
_3.2.2.24-RXN: 3.2.2.24-RXN | ADP-D-ribosyl-(dinitrogen reductase): <-> ADP-ribose: C15H21N5O14P2 + a dinitrogen reductase: | CCO-CYTOSOL | - | - | -
_3.4.22.40-RXN: 3.4.22.40-RXN | a bleomycin: <-> a deamido-bleomycin: | CCO-CYTOSOL | - | - | -
_3.4.22.68-RXN: 3.4.22.68-RXN | a small ubiquitin-like modifier (SUMO) propeptide: <-> a mature small ubiquitin-like modifier (SUMO) peptide: | CCO-CYTOSOL | - | - | -
_3.4.24.59-RXN: 3.4.24.59-RXN | mitochondrial intermediate protein: <-> N-terminal octapeptide: + mature protein: | CCO-CYTOSOL | - | - | -
DEOXYRIBODIPYRIMIDINE-PHOTOLYASE-RXN | a DNA cyclobutadipyrimidine: <-> a DNA pair of adjacent pyrimidines: | CCO-CYTOSOL | - | - | -
_3-DEHYDROQUINATE-SYNTHASE-RXN: 3-DEHYDROQUINATE-SYNTHASE-RXN | 3-deoxy-D-arabino-heptulosonate-7-phosphate: C7H10O10P -> 3-dehydroquinate: C7H9O6 + phosphate: HO4P | CCO-CYTOSOL | - | - | -
RXN0-2601 | a damaged DNA pyrimidine: <-> a DNA containing a apyrimidinic site: | CCO-CYTOSOL | - | - | -
_4.2.99.18-RXN: 4.2.99.18-RXN | a DNA containing abasic site: <-> a 5'-phosphopolynucleotide: + a 3'-terminal unsaturated sugar: | CCO-CYTOSOL | - | - | -
_5.1.1.16-RXN: 5.1.1.16-RXN | a [protein]-L-serine: <-> a protein D-serine: | CCO-CYTOSOL | - | - | -
RXN-8336 | trans-caffeate: C9H7O4 -> cis-caffeate: C9H7O4 | CCO-CYTOSOL | - | - | -
PEPTIDYLPROLYL-ISOMERASE-RXN: Peptidylproline cis-trans-isomerase | peptidylproline (omega = 180): <-> peptidylproline (omega = 0): | CCO-CYTOSOL | - | - | -
_5.3.4.1-RXN: 5.3.4.1-RXN | a protein with incorrect disulfide bonds: <-> a protein with correct disulfide bonds: | CCO-CYTOSOL | - | - | -
TRNA-PSEUDOURIDINE-SYNTHASE-I-RXN: PSUI | a tRNA uridine38-40: <-> a tRNA pseudouridine38-40: | CCO-CYTOSOL | - | - | -
RXN0-5100 | a DNA segment: <-> a DNA segment in reverse orientation: | CCO-CYTOSOL | - | - | -
DISULFOXRED-RXN | a protein with reduced sulfide groups: <-> a protein with oxidized disulfide bonds: | CCO-CYTOSOL | - | - | -
_3-SULFINOALANINE-AMINOTRANSFERASE-RXN: 3-SULFINOALANINE-AMINOTRANSFERASE-RXN | 3-sulfinoalanine: C3H6NO4S + 2-oxoglutarate: C5H4O5 -> L-glutamate: C5H8NO4 + 3-sulfinyl-pyruvate: C3H2O5S | CCO-CYTOSOL | - | - | -
_3.4.11.2-RXN: 3.4.11.2-RXN | a polypeptide: <-> 2 a polypeptide: | CCO-CYTOSOL | - | - | -
_3.4.14.10-RXN: 3.4.14.10-RXN | a polypeptide: <-> a polypeptide: + a tripeptide: | CCO-CYTOSOL | - | - | -